One subsystem of 698950.3 (emmamglass/bacterialvaginosis_interactions), a genome-scale metabolic model of Gardnerella vaginalis 284V: 11 reactions and 2 genes.
The model file names no subsystems; reactions are grouped by the subsystem or pathway that their identifiers have in BiGG, VMH, KEGG or MetaCyc, so a group may be only a fragment of its pathway.
Identifiers like gvh:HMPREF9231_0565 are KEGG genes, often of other species, which seem to stand in for this genome's matching genes.

reaction | equation | compartment | EC | gene rule | PMID
rxn07573 | 3-Oxostearoyl-CoA + NADPH + H+ <=> 3-Hydroxystearoyl-CoA + NADP | cytosol | 1.1.1.- | gvh:HMPREF9231_0565 | -
rxn11714 | (5Z,8Z,11Z,14Z,17Z)-Icosapentaenoyl-CoA + H2O => Eicosapentaenoic acid + CoA + H+ | cytosol | 3.1.2.2 | sper:EW093_07135 | -
rxn11717 | 8,11,14-Icosatrienoyl-CoA + H2O => 8,11,14-Icosatrienoate + CoA + H+ | cytosol | 3.1.2.2 | sper:EW093_07135 | -
Arachidoyl-Coa Hydrolase | Icosanoyl-CoA + H2O => Arachidic acid + CoA + H+ | cytosol | 3.1.2.2 | sper:EW093_07135 | -
Oleoyl-CoA hydrolase | Oleoyl-CoA + H2O => Oleate + CoA + H+ | cytosol | 3.1.2.-, 3.1.2.2 | sper:EW093_07135 | -
rxn11713 | alpha-Linolenoyl-CoA + H2O => Linolenate + CoA + H+ | cytosol | 3.1.2.2 | sper:EW093_07135 | -
Stearoyl-CoA hydrolase | strcoa + H2O => ocdca + CoA + H+ | cytosol | 3.1.2.2 | sper:EW093_07135 | -
rxn11715 | (4Z,7Z,10Z,13Z,16Z,19Z)-Docosahexaenoyl-CoA + H2O => Docosahexaenoic acid + CoA + H+ | cytosol | 3.1.2.2 | sper:EW093_07135 | -
LINOLEOYL-RXN | Linoleoyl-CoA + H2O => Linoleate + CoA + H+ | cytosol | 3.1.2.-, 3.1.2.2 | sper:EW093_07135 | -
rxn11716 | gamma-Linolenoyl-CoA + H2O => Gamolenic acid + CoA + H+ | cytosol | 3.1.2.2 | sper:EW093_07135 | -
R08183 | Arachidonyl-CoA + H2O => Arachidonate + CoA + H+ | cytosol | 3.1.2.2 | sper:EW093_07135 | -

Genes: gvh:HMPREF9231_0565, sper:EW093_07135

Subsystem: Biosynthesis of unsaturated fatty acids